Cardiolipin Biosynthesis CL(16:0/19:0/20:0/20:0) (SMP0206821)

Organism: Homo sapiens
Category: Metabolite Pathway / Metabolic

Summary
Cardiolipin (CL) is an important component of the inner mitochondrial membrane where it constitutes about 20% of the total lipid composition. It is essential for the optimal function of numerous enzymes that are involved in mitochondrial energy metabolism (Wikipedia). Cardiolipin biosynthesis occurs mainly in the mitochondria, but there also exists an alternative synthesis route for CDP-diacylglycerol that takes place in the endoplasmic reticulum. This second route may supplement this pathway. All membrane-localized enzymes are coloured dark green in the image. First, dihydroxyacetone phosphate (or glycerone phosphate) from glycolysis is used by the cytosolic enzyme glycerol-3-phosphate dehydrogenase [NAD(+)] to synthesize sn-glycerol 3-phosphate. Second, the mitochondrial outer membrane enzyme glycerol-3-phosphate acyltransferase esterifies an acyl-group to the sn-1 position of sn-glycerol 3-phosphate to form 1-acyl-sn-glycerol 3-phosphate (lysophosphatidic acid or LPA). Third, the enzyme 1-acyl-sn-glycerol-3-phosphate acyltransferase converts LPA into phosphatidic acid (PA or 1,2-diacyl-sn-glycerol 3-phosphate) by esterifying an acyl-group to the sn-2 position of the glycerol backbone. PA is then transferred to the inner mitochondrial membrane to continue cardiolipin synthesis. Fourth, magnesium-dependent phosphatidate cytidylyltransferase catalyzes the conversion of PA into CDP-diacylglycerol. Fifth, CDP-diacylglycerol--glycerol-3-phosphate 3-phosphatidyltransferase synthesizes phosphatidylglycerophosphate (PGP). Sixth, phosphatidylglycerophosphatase and protein-tyrosine phosphatase dephosphorylates PGP to form phosphatidylglycerol (PG). Last, cardiolipin synthase catalyzes the synthesis of cardiolipin by transferring a phosphatidyl group from a second CDP-diacylglycerol to PG. It requires a divalent metal cation cofactor.

Reactions among these elements
1. Dihydroxyacetone phosphate + NADH => Glycerol 3-phosphate + NAD; catalyst: Glycerol-3-phosphate dehydrogenase [NAD(+)], cytoplasmic (GPD1)

Proteins
Glycerol-3-phosphate dehydrogenase [NAD(+)], cytoplasmic (GPD1, P21695); 1-Acyl-sn-glycerol-3-phosphate acyltransferase epsilon (AGPAT5, Q9NUQ2); Phosphatidate cytidylyltransferase 2 (CDS2, O95674); CDP-diacylglycerol--glycerol-3-phosphate 3-phosphatidyltransferase, mitochondrial (PGS1, Q32NB8); Phosphatidylglycerophosphatase and protein-tyrosine phosphatase 1 (PTPMT1, Q8WUK0); Cardiolipin synthase (CRLS1, Q9UJA2); Glycerol-3-phosphate acyltransferase

Genes in the diagram
GPAM

Metabolites
CDP-DG(20:0/20:0); Coenzyme A; Cytidine monophosphate; Cytidine triphosphate; Dihydroxyacetone phosphate; Glycerol 3-phosphate; Hydrogen Ion; LysoPA(16:0/0:0); NAD; NADH; Nonadecanoyl-CoA; PG(16:0/16:0); PGP(16:0/19:0); Phosphate; Pyrophosphate; Water

References
PMID 16678169, PMID 21173190, PMID 22409430, PMID 18238778, PMID 16460752, PMID 24549054, PMID 7772607, PMID 14702039, PMID 17974005